# Styrene degradation - Staphylococcus aureus subsp. aureus LGA251 (MRSA)
KEGG pathway suf00643
Organism: Staphylococcus aureus subsp. aureus LGA251 (MRSA) (Prokaryotes > Bacteria > Bacilli > Staphylococcus)
Derived from the reference map by orthology, which does not show that the pathway is active here.
Class: Metabolism > Xenobiotics biodegradation and metabolism

## Reactions
Lactoyl-CoA => (S)-Lactate. Lactoyl-CoA + Acetate <=> (S)-Lactate + Acetyl-CoA (R05508, EC 2.8.3.1). Catalysed by propionate CoA-transferase: fadX (SARLGA251_01990).
3-Vinylcatechol => 2-Hydroxy-6-oxoocta-2,4,7-trienoate. 3-Vinylcatechol + Oxygen <=> 2-Hydroxy-6-oxoocta-2,4,7-trienoate (R05404, EC 1.13.11.2). Catalysed by catechol 2,3-dioxygenase: SARLGA251_11050, SARLGA251_22970.
